One subsystem of Path2Models BMID000000142639, a genome-scale metabolic model of Chlamydia trachomatis L3/404/LN: 1 reaction and 1 gene.
The model assigns no subsystems; reactions are grouped by the KEGG pathway of their KEGG reaction, so a group may be only a fragment of its pathway. Arrows are two-way because the pipeline did not curate directions.

reaction | equation | compartment | EC | gene rule | PMID
R07902 | H2O + jasmonoyl-CoA ⇌ H(+) + CoA + (+)-7-iso-jasmonate | intracellular | 3.1.2.20, 3.2.1.- | MetaCyc_GJU4_566_MONOMER | -

Subsystem: alpha-Linolenic acid metabolism